One subsystem of Rhodopirellula_europaea_6C_1 (AuReMe/HoloInteract), a genome-scale metabolic model of Rhodopirellula europaea 6C: 4 reactions and 6 genes.
The model file names no subsystems; reactions are grouped by the subsystem or pathway that their identifiers have in BiGG, VMH, KEGG or MetaCyc, so a group may be only a fragment of its pathway.

reaction | equation | compartment | EC | gene rule | PMID
5,10-Methylenetetrahydrofolate:3-methyl-2-oxobutanoate | a 5,10-methylenetetrahydrofolate + 3-methyl-2-oxobutanoate + H2O -> 2-dehydropantoate + a tetrahydrofolate | cytosol | - | BSI__Clin_U_DA1__k141_119570_27 | -
(R)-Pantoate:NADP+ 2-oxidoreductase | 2-dehydropantoate + NADPH + H+ -> (R)-pantoate + NADP+ | cytosol | - | (BSI__Clin_U_DA1__k141_184977_55) or (BSI__Clin_U_DA1__k141_140716_99) | -
(R)-Pantoate:beta-alanine ligase (AMP-forming) | β-alanine + (R)-pantoate + ATP -> H+ + (R)-pantothenate + diphosphate + AMP | cytosol | - | (BSI__Clin_U_DA1__k141_71213_50) or (BSI__Clin_U_DA1__k141_110027_75) | -
ATP:pantothenate 4'-phosphotransferase | (R)-pantothenate + ATP -> H+ + (R)-4'-phosphopantothenate + ADP | cytosol | - | BSI__Clin_U_DA1__k141_160086_45 | -

Genes: BSI__Clin_U_DA1__k141_160086_45, BSI__Clin_U_DA1__k141_119570_27, BSI__Clin_U_DA1__k141_184977_55, BSI__Clin_U_DA1__k141_140716_99, BSI__Clin_U_DA1__k141_71213_50, BSI__Clin_U_DA1__k141_110027_75

Subsystem: phosphopantothenate biosynthesis I